One subsystem of 164 (SBRG/bigg_models), a genome-scale metabolic model of an organism or community that the file does not name: 4 reactions and 6 genes.

1. D Galactosamine transport via PEPPyr  periplasm
   Phosphoenolpyruvate [cytosol] + D Galactosamine [periplasm] -> Pyruvate [cytosol] + D Galactosamine 6 phosphate [cytosol]
   Genes: SFxv_3481 and SFxv_3484 and SFxv_3485 and SFxv_3486

2. N Acetyl D Galactosamine 6 phosphate isomerase, EC 3.5.99, 5.3.1.-
   D Galactosamine 6 phosphate + H2O -> D Tagatose 6 phosphate + Ammonium  (cytosol)
   Genes: SFxv_3487

3. Raffinose hydrolase, EC 3.2.1.26
   Raffinose + H2O -> D-Fructose + Melibiose  (periplasm)
   Genes: SFxv_2675

4. D Galactosamine 6 phosphate isomerase
   N Acetyl D galactosamine 6 phosphate + H2O -> Ammonium + D Galactosamine 6 phosphate  (cytosol)
   Genes: SFxv_3487

Genes: SFxv_3487, SFxv_3481, SFxv_3484, SFxv_3485, SFxv_3486, SFxv_2675

Subsystem: Alternate Carbon source